AGORA2 Propionibacterium sp 5 U 42AFAA: Respiration
Organism: Propionibacterium sp 5 U 42AFAA
16 reactions and 43 genes.
Reactions are grouped by the subsystem they have in other AGORA2 strains.

reaction | equation | compartment | EC | gene rule | PMID
ATPS4: ATP synthase (four protons for one ATP) | ADP [cytoplasm] + 4 H+ [extracellular] + phosphate [cytoplasm] => ATP [cytoplasm] + H2O [cytoplasm] + 3 H+ [cytoplasm] | several | 3.6.3.14 | HMPREF1003_RS02960 and HMPREF1003_RS02930 and HMPREF1003_RS02970 and HMPREF1003_RS02955 and HMPREF1003_RS02965 and unknown gene and HMPREF1003_RS02950 and unknown genes | -
CYO1b: cytochrome-c oxidase (2 protons) | 2 Ferrocytochrome C + 2 H+ + 0.5 O2 => 2 Ferricytochrome c + H2O | cytoplasm | 1.9.3.1 | HMPREF1003_RS0111460 or HMPREF1003_RS05385 or HMPREF1003_RS05340 | -
CYOO3: cytochrome-c oxidase (H+/e- = 2) | 2 Ferrocytochrome C [cytoplasm] + 6 H+ [cytoplasm] + 0.5 O2 [cytoplasm] => 2 Ferricytochrome c [cytoplasm] + H2O [cytoplasm] + 4 H+ [extracellular] | several | 1.9.3.1 | HMPREF1003_RS05385 and HMPREF1003_RS0111460 and unknown gene and HMPREF1003_RS05340 | -
CYTBD: cytochrome oxidase bd (ubiquinol-8: 2 protons) | 2 H+ [cytoplasm] + 0.5 O2 [cytoplasm] + Ubiquinol-8 [cytoplasm] => H2O [cytoplasm] + 2 H+ [extracellular] + Ubiquinone-8 [cytoplasm] | several | 1.10.3.14 | (HMPREF1003_RS07840 and HMPREF1003_RS07845) or (unknown gene and (HMPREF1003_RS04340 or HMPREF1003_RS00175) and unknown genes or (HMPREF1003_RS05350 and unknown gene and HMPREF1003_RS05355 and unknown genes and HMPREF1003_RS07850 and (HMPREF1003_RS05010 or HMPREF1003_RS07855) and unknown gene) | -
HYD1: hydrogenase (ubiquinone-8: 2 protons) | Hydrogen [cytoplasm] + 2 H+ [cytoplasm] + Ubiquinone-8 [cytoplasm] => 2 H+ [extracellular] + Ubiquinol-8 [cytoplasm] | several | 1.12.99.6 | unknown gene and HMPREF1003_RS07840 and unknown genes | -
NADH5: NADH dehydrogenase (ubiquinone-8 ) | H+ + NADH + Ubiquinone-8 => NAD+ + Ubiquinol-8 | cytoplasm | 1.6.5.3 | HMPREF1003_RS07950 | -
NADH6: NADH dehydrogenase (ubiquinone-8 & 3.5 protons) | 4.5 H+ [cytoplasm] + NADH [cytoplasm] + Ubiquinone-8 [cytoplasm] => 3.5 H+ [extracellular] + NAD+ [cytoplasm] + Ubiquinol-8 [cytoplasm] | several | 1.6.5.3 | (HMPREF1003_RS01085 or HMPREF1003_RS10840) and HMPREF1003_RS10895 and (HMPREF1003_RS10870 or HMPREF1003_RS01090) and HMPREF1003_RS10875 and HMPREF1003_RS10850 and HMPREF1003_RS10890 and HMPREF1003_RS10855 and (HMPREF1003_RS10845 or HMPREF1003_RS07390) and HMPREF1003_RS10860 and HMPREF1003_RS10835 and HMPREF1003_RS10830 and HMPREF1003_RS10865 and HMPREF1003_RS10880 and HMPREF1003_RS10885 | -
NO3R1: Nitrate reductase (Ubiquinol-8) | 2 H+ [cytoplasm] + Nitrate [cytoplasm] + Ubiquinol-8 [cytoplasm] => H2O [cytoplasm] + 2 H+ [extracellular] + Nitrite [cytoplasm] + Ubiquinone-8 [cytoplasm] | several | 1.7.99.4 | HMPREF1003_RS06360 and HMPREF1003_RS06350 and HMPREF1003_RS06355 and HMPREF1003_RS06365 | -
CYTBD2: cytochrome oxidase bd (menaquinol-8: 2 protons) | 2 H+ [cytoplasm] + Menaquinol 8 [cytoplasm] + 0.5 O2 [cytoplasm] => H2O [cytoplasm] + 2 H+ [extracellular] + Menaquinone 8 [cytoplasm] | several | 1.10.3.12 | HMPREF1003_RS05355 or HMPREF1003_RS07840 or HMPREF1003_RS05350 or HMPREF1003_RS07845 or HMPREF1003_RS04340 or HMPREF1003_RS00175 | -
NADH10: NADH dehydrogenase (menaquinone-8 & 0 protons) | H+ + Menaquinone 8 + NADH => Menaquinol 8 + NAD+ | cytoplasm | 1.6.5.3 | HMPREF1003_RS07950 | -
DMSOR1: Dimethyl sulfoxide reductase (Menaquinol 8) | Dimethyl sulfoxide + Menaquinol 8 => Dimethyl sulfide + H2O + Menaquinone 8 | cytoplasm | 1.8.5.3 | HMPREF1003_RS06325 and HMPREF1003_RS06320 and HMPREF1003_RS06315 | -
NO3R2: Nitrate reductase (Menaquinol-8) | 2 H+ [cytoplasm] + Menaquinol 8 [cytoplasm] + Nitrate [cytoplasm] => H2O [cytoplasm] + 2 H+ [extracellular] + Menaquinone 8 [cytoplasm] + Nitrite [cytoplasm] | several | 1.7.99.4 | HMPREF1003_RS06355 and HMPREF1003_RS06350 and HMPREF1003_RS06360 and HMPREF1003_RS06365 | -
TMAOR1: Trimethylamine N-oxide reductase (menaquinol 8) | H+ + Menaquinol 8 + Trimethylamine N-oxide => H2O + Menaquinone 8 + trimethylamine | cytoplasm | 1.6.6.9 | HMPREF1003_RS06315 and HMPREF1003_RS06320 and HMPREF1003_RS06325 | -
DMSOR2: Dimethyl sulfoxide reductase (Demethylmenaquinol 8) | 2-Demethylmenaquinol 8 + Dimethyl sulfoxide => 2-Demethylmenaquinone 8 + Dimethyl sulfide + H2O | cytoplasm | 1.8.5.3 | HMPREF1003_RS06325 and HMPREF1003_RS06320 and HMPREF1003_RS06315 | -
NADH9: NADH dehydrogenase (demethylmenaquinone-8 & 0 protons) | 2-Demethylmenaquinone 8 + H+ + NADH => 2-Demethylmenaquinol 8 + NAD+ | cytoplasm | 1.6.5.3 | HMPREF1003_RS07950 | -
TMAOR2: Trimethylamine N-oxide reductase (demethylmenaquinol 8) | 2-Demethylmenaquinol 8 + H+ + Trimethylamine N-oxide => 2-Demethylmenaquinone 8 + H2O + trimethylamine | cytoplasm | 1.6.6.9 | HMPREF1003_RS06325 and HMPREF1003_RS06315 and HMPREF1003_RS06320 | -

Genes: HMPREF1003_RS02960, HMPREF1003_RS02930, HMPREF1003_RS02970, HMPREF1003_RS02955, HMPREF1003_RS02965, HMPREF1003_RS02950, HMPREF1003_RS0111460, HMPREF1003_RS05385, HMPREF1003_RS05340, HMPREF1003_RS07840, HMPREF1003_RS07845, HMPREF1003_RS04340, HMPREF1003_RS00175, HMPREF1003_RS05350, HMPREF1003_RS05355, HMPREF1003_RS07850, HMPREF1003_RS05010, HMPREF1003_RS07855, HMPREF1003_RS06325, HMPREF1003_RS06320, HMPREF1003_RS06315, HMPREF1003_RS07950, HMPREF1003_RS01085, HMPREF1003_RS10840, HMPREF1003_RS10895, HMPREF1003_RS10870, HMPREF1003_RS01090, HMPREF1003_RS10875, HMPREF1003_RS10850, HMPREF1003_RS10890, HMPREF1003_RS10855, HMPREF1003_RS10845, HMPREF1003_RS07390, HMPREF1003_RS10860, HMPREF1003_RS10835, HMPREF1003_RS10830, HMPREF1003_RS10865, HMPREF1003_RS10880, HMPREF1003_RS10885, HMPREF1003_RS06360, HMPREF1003_RS06350, HMPREF1003_RS06355, HMPREF1003_RS06365